Selenocompound metabolism - Burkholderia thailandensis USAMRU Malaysia #20
KEGG pathway bthm00450
Organism: Burkholderia thailandensis USAMRU Malaysia #20 (Prokaryotes > Bacteria > Betaproteobacteria > Burkholderia)
Genes are placed on KEGG's reference pathway by orthology. The organism may not use every step.
Only part of this genome's gene assignments is listed here.
Class: Metabolism > Metabolism of other amino acids

[Reactions]
  L-Selenocysteine => L-Alanine + Hydrogen selenide. L-Selenocysteine + Reduced acceptor <=> Hydrogen selenide + L-Alanine + Acceptor (R03599, EC 4.4.1.16). Catalysed by cysteine desulfurase / selenocysteine lyase: sufS (BTRA_1711).
  Hydrogen selenide => Selenophosphoric acid. ATP + Hydrogen selenide + H2O <=> AMP + Selenophosphoric acid + Orthophosphate (R03595, EC 2.7.9.3). Catalysed by selenide, water dikinase: selD (BTRA_4787).
  L-Seryl-tRNA(Sec) + Selenophosphoric acid => L-Selenocysteinyl-tRNA(Sec). L-Seryl-tRNA(Sec) + Selenophosphoric acid <=> L-Selenocysteinyl-tRNA(Sec) + Orthophosphate (R08219, EC 2.9.1.1). Catalysed by L-seryl-tRNA(Ser) seleniumtransferase: selA (BTRA_3498).
  Selenate => Adenylyl selenate. ATP + Selenate <=> Diphosphate + Adenylyl selenate (R04929, EC 2.7.7.4). Catalysed by sulfate adenylyltransferase subunit 1: cysN (BTRA_3199); sulfate adenylyltransferase subunit 2: cysD (BTRA_1932), cysD (BTRA_3200).
  L-Selenocystathionine => Selenohomocysteine. L-Selenocystathionine + H2O <=> Selenohomocysteine + Ammonia + Pyruvate (R04941, EC 4.4.1.13). Catalysed by cysteine-S-conjugate beta-lyase: metC (BTRA_2221).
  Selenohomocysteine => L-Selenomethionine. Selenohomocysteine + 5-Methyltetrahydropteroyltri-L-glutamate <=> L-Selenomethionine + Tetrahydropteroyltri-L-glutamate (R09365, EC 2.1.1.13, 2.1.1.14). Catalysed by 5-methyltetrahydrofolate--homocysteine methyltransferase: BTRA_221, metH (BTRA_222); 5-methyltetrahydropteroyltriglutamate--homocysteine methyltransferase: metE (BTRA_1511).
  L-Selenomethionine => Methaneselenol. L-Selenomethionine + H2O <=> Methaneselenol + Ammonia + 2-Oxobutanoate (R04770, EC 4.4.1.11). Catalysed by methionine-gamma-lyase: BTRA_4191.
  L-Selenomethionine => Selenomethionyl-tRNA(Met). ATP + L-Selenomethionine + tRNA(Met) <=> AMP + Diphosphate + Selenomethionyl-tRNA(Met) (R04773, EC 6.1.1.10). Catalysed by methionyl-tRNA synthetase: metG (BTRA_3162).
  Selenite => Hydrogen selenide. Hydrogen selenide + 3 NADP+ + 3 H2O <=> Selenite + 3 NADPH + 5 H+ (R03596, EC 1.8.1.9). Catalysed by thioredoxin reductase (NADPH): trxB (BTRA_1461).
  Methylselenic acid => Methaneselenol. 2 NADPH + 2 H+ + Methylselenic acid <=> 2 NADP+ + 2 H2O + Methaneselenol (R09372, EC 1.8.1.9). Catalysed by thioredoxin reductase (NADPH): trxB.
